Mergem of  translated to metanetx (mergem v1.1.0) (natJimenez/eukaryo_methods), a genome-scale metabolic model of an organism or community that the file does not name: subsystems with one or two reactions (part 2 of 11)

- GTP + H2O -> H+ + formate + 7,8-dihydroneopterin 3'-triphosphate in the cytosol. GTP cyclohydrolase I, encoded by gp_EGW__ZERO____NINE____FOUR____THREE____SIX______FOUR____SIX______ONE__.
- 7,8-dihydroneopterin 3'-triphosphate -> (6R)-6-pyruvoyl-5,6,7,8-tetrahydropterin + triphosphate + H+ in the cytosol. 6-pyruvoyltetrahydropterin synthase, encoded by gp_EGW__ZERO____THREE____EIGHT____TWO____FOUR______FOUR____SIX______ONE__.
Subsystem: erythro-tetrahydrobiopterin biosynthesis II

- GTP + H2O -> H+ + formate + 7,8-dihydroneopterin 3'-triphosphate in the cytosol. GTP cyclohydrolase I, encoded by gp_EGW__ZERO____NINE____FOUR____THREE____SIX______FOUR____SIX______ONE__.
- 7,8-dihydroneopterin 3'-triphosphate -> (6R)-6-pyruvoyl-5,6,7,8-tetrahydropterin + triphosphate + H+ in the cytosol. 6-pyruvoyltetrahydropterin synthase, encoded by gp_EGW__ZERO____THREE____EIGHT____TWO____FOUR______FOUR____SIX______ONE__.
Subsystem: threo-tetrahydrobiopterin biosynthesis

- 4-hydroxy-2-oxoglutarate <-> glyoxylate + pyruvate in the cytosol. 4-hydroxy-2-oxoglutarate aldolase, encoded by gp_EGV__NINE____NINE____TWO____EIGHT____NINE______FOUR____SIX______ONE__.
- trans-4-hydroxy-L-proline + an electron-transfer quinone -> (3R,5S)-3-hydroxy-1-pyrroline-5-carboxylate + H+ + an electron-transfer quinol in the cytosol. hydroxyproline dehydrogenase, encoded by gp_EGW__ZERO____THREE____SIX____NINE____NINE______FOUR____SIX______ONE__.
Subsystem: trans-4-hydroxy-L-proline degradation I

- H+ + glycine + succinyl-CoA -> CO2 + CoA + 5-aminolevulinate in the cytosol. 5-aminolevulinate synthase, encoded by gp_EGW__ZERO____TWO____THREE____ONE____ONE______FOUR____SIX______ONE__ or gp_EGW__ZERO____TWO____THREE____ONE____THREE______FOUR____SIX______ONE__ or gp_EGW__ZERO____FIVE____SIX____SEVEN____THREE______FOUR____SIX______ONE__.
Subsystem: 2-amino-3-hydroxycyclopent-2-enone biosynthesis

- S-methyl-5'-thioadenosine + phosphate -> adenine + S-methyl-5-thio-α-D-ribose 1-phosphate in the cytosol. S-methyl-5'-thioadenosine phosphorylase, encoded by gp_EGV__NINE____FIVE____TWO____ONE____FIVE______FOUR____SIX______ONE__ or gp_EGW__ZERO____ONE____TWO____ONE____SIX______FOUR____SIX______ONE__.
Subsystem: S-methyl-5'-thioadenosine degradation II

- S-methyl-5-thio-α-D-ribose 1-phosphate -> 5-(methylsulfanyl)-ribulose 1-phosphate in the cytosol. 5-methylthioribose-1-phosphate isomerase, encoded by gp_EGW__ZERO____ZERO____SIX____THREE____ZERO______FOUR____SIX______ONE__.
Subsystem: S-methyl-5-thio-alpha-D-ribose 1-phosphate degradation II

- D-glucopyranose 6-phosphate + NADP+ -> 6-phospho D-glucono-1,5-lactone + NADPH + H+ in the cytosol. glucose-6-phosphate dehydrogenase, encoded by gp_EGV__NINE____SIX____SIX____ZERO____SEVEN______FOUR____SIX______ONE__ or gp_EGW__ONE____ONE____THREE____EIGHT____ZERO______FOUR____SIX______ONE__.
- 6-phospho D-glucono-1,5-lactone + H2O -> D-gluconate 6-phosphate + H+ in the cytosol. 6-phosphogluconolactonase, encoded by gp_EGV__NINE____SEVEN____FOUR____SEVEN____FIVE______FOUR____SIX______ONE__ or gp_EGV__NINE____SIX____SIX____ZERO____SEVEN______FOUR____SIX______ONE__.
Subsystem: superpathway of glycolysis and the Entner-Doudoroff pathway

- CoA + acetate + ATP -> acetyl-CoA + diphosphate + AMP in the cytosol. acetyl-CoA synthetase (AMP-forming), encoded by gp_EGW__ZERO____THREE____TWO____ONE____EIGHT______FOUR____SIX______ONE__ or gp_EGW__ONE____THREE____ZERO____FIVE____EIGHT______FOUR____SIX______ONE__ or gp_EGW__ZERO____TWO____SEVEN____SIX____FOUR______FOUR____SIX______ONE__ or gp_EGW__ZERO____THREE____TWO____ONE____SEVEN______FOUR____SIX______ONE__ or gp_EGW__ZERO____SIX____EIGHT____SEVEN____SIX______FOUR____SIX______ONE__.
Subsystem: acetate conversion to acetyl-CoA

- acetaldehyde + H2O + NAD+ -> acetate + NADH + 2 H+ in the cytosol. aldehyde dehydrogenase (NAD+), encoded by gp_EGW__ZERO____SEVEN____NINE____ONE____SIX______FOUR____SIX______ONE__ or gp_EGW__ZERO____SIX____FIVE____FIVE____SIX______FOUR____SIX______ONE__ or gp_EGW__ZERO____FOUR____ZERO____ZERO____FOUR______FOUR____SIX______ONE__ or gp_EGW__ONE____TWO____FOUR____THREE____NINE______FOUR____SIX______ONE__ or gp_EGW__ZERO____FIVE____EIGHT____FIVE____EIGHT______FOUR____SIX______ONE__ or gp_EGV__NINE____TWO____NINE____ONE____ONE______FOUR____SIX______ONE__ or gp_EGW__ZERO____ONE____TWO____EIGHT____SIX______FOUR____SIX______ONE__ or gp_EGV__NINE____NINE____EIGHT____NINE____FIVE______FOUR____SIX______ONE__ or gp_EGW__ZERO____ONE____TWO____EIGHT____FIVE______FOUR____SIX______ONE__ or gp_EGV__NINE____SEVEN____SEVEN____ZERO____ONE______FOUR____SIX______ONE__ or gp_EGV__NINE____TWO____NINE____TWO____THREE______FOUR____SIX______ONE__ or gp_EGW__ZERO____TWO____FIVE____ONE____SIX______FOUR____SIX______ONE__ or gp_EGW__ONE____TWO____THREE____SIX____FOUR______FOUR____SIX______ONE__ or gp_EGV__NINE____THREE____EIGHT____FOUR____THREE______FOUR____SIX______ONE__ or gp_EGW__ONE____FOUR____TWO____THREE____NINE______FOUR____SIX______ONE__ or gp_EGW__ZERO____SEVEN____FOUR____THREE____ONE______FOUR____SIX______ONE__ or gp_EGV__NINE____ONE____NINE____FOUR____NINE______FOUR____SIX______ONE__ or gp_EGW__ONE____FOUR____TWO____EIGHT____TWO______FOUR____SIX______ONE__ or gp_EGW__ZERO____TWO____FIVE____ONE____SEVEN______FOUR____SIX______ONE__.
- CoA + acetate + ATP -> acetyl-CoA + diphosphate + AMP in the cytosol. acetyl-CoA synthetase (AMP-forming), encoded by gp_EGW__ZERO____THREE____TWO____ONE____EIGHT______FOUR____SIX______ONE__ or gp_EGW__ONE____THREE____ZERO____FIVE____EIGHT______FOUR____SIX______ONE__ or gp_EGW__ZERO____TWO____SEVEN____SIX____FOUR______FOUR____SIX______ONE__ or gp_EGW__ZERO____THREE____TWO____ONE____SEVEN______FOUR____SIX______ONE__ or gp_EGW__ZERO____SIX____EIGHT____SEVEN____SIX______FOUR____SIX______ONE__.
Subsystem: ethanol degradation III

- CoA + acetate + ATP -> acetyl-CoA + diphosphate + AMP in the cytosol. acetyl-CoA synthetase (AMP-forming), encoded by gp_EGW__ZERO____THREE____TWO____ONE____EIGHT______FOUR____SIX______ONE__ or gp_EGW__ONE____THREE____ZERO____FIVE____EIGHT______FOUR____SIX______ONE__ or gp_EGW__ZERO____TWO____SEVEN____SIX____FOUR______FOUR____SIX______ONE__ or gp_EGW__ZERO____THREE____TWO____ONE____SEVEN______FOUR____SIX______ONE__ or gp_EGW__ZERO____SIX____EIGHT____SEVEN____SIX______FOUR____SIX______ONE__.
Subsystem: cis-genanyl-CoA degradation

- 2 acetyl-CoA <-> acetoacetyl-CoA + CoA in the cytosol. acetyl-CoA acetyltransferase, encoded by gp_EGW__ZERO____FIVE____SEVEN____THREE____TWO______FOUR____SIX______ONE__ or gp_EGV__NINE____FIVE____EIGHT____FOUR____TWO______FOUR____SIX______ONE__ or gp_EGW__ZERO____FIVE____SEVEN____THREE____THREE______FOUR____SIX______ONE__ or gp_EGW__ONE____FOUR____ONE____EIGHT____SIX______FOUR____SIX______ONE__ or gp_EGW__ZERO____ZERO____EIGHT____TWO____EIGHT______FOUR____SIX______ONE__ or gp_EGV__NINE____FIVE____EIGHT____FOUR____THREE______FOUR____SIX______ONE__ or gp_EGV__NINE____SEVEN____NINE____FIVE____ZERO______FOUR____SIX______ONE__ or gp_EGW__ZERO____ZERO____EIGHT____TWO____THREE______FOUR____SIX______ONE__.
- (S)-3-hydroxybutanoyl-CoA + NAD+ <-> acetoacetyl-CoA + NADH + H+ in the cytosol. 3-hydroxyacyl-CoA dehydrogenase, encoded by gp_EGV__NINE____FIVE____EIGHT____FOUR____TWO______FOUR____SIX______ONE__ or gp_EGW__ONE____THREE____ONE____ONE____FOUR______FOUR____SIX______ONE__ or gp_EGV__NINE____FIVE____EIGHT____FOUR____THREE______FOUR____SIX______ONE__ or gp_EGW__ZERO____SEVEN____THREE____FOUR____NINE______FOUR____SIX______ONE__ or gp_EGW__ZERO____EIGHT____SIX____FIVE____SEVEN______FOUR____SIX______ONE__ or gp_EGW__ZERO____NINE____ZERO____NINE____EIGHT______FOUR____SIX______ONE__ or gp_EGV__NINE____ONE____FOUR____SIX____SEVEN______FOUR____SIX______ONE__ or gp_EGW__ZERO____TWO____THREE____THREE____ZERO______FOUR____SIX______ONE__ or gp_EGV__NINE____FIVE____NINE____ZERO____ZERO______FOUR____SIX______ONE__.
Subsystem: crotonate fermentation (to acetate and cyclohexane carboxylate)

- 2 acetyl-CoA <-> acetoacetyl-CoA + CoA in the cytosol. acetyl-CoA acetyltransferase, encoded by gp_EGW__ZERO____FIVE____SEVEN____THREE____TWO______FOUR____SIX______ONE__ or gp_EGV__NINE____FIVE____EIGHT____FOUR____TWO______FOUR____SIX______ONE__ or gp_EGW__ZERO____FIVE____SEVEN____THREE____THREE______FOUR____SIX______ONE__ or gp_EGW__ONE____FOUR____ONE____EIGHT____SIX______FOUR____SIX______ONE__ or gp_EGW__ZERO____ZERO____EIGHT____TWO____EIGHT______FOUR____SIX______ONE__ or gp_EGV__NINE____FIVE____EIGHT____FOUR____THREE______FOUR____SIX______ONE__ or gp_EGV__NINE____SEVEN____NINE____FIVE____ZERO______FOUR____SIX______ONE__ or gp_EGW__ZERO____ZERO____EIGHT____TWO____THREE______FOUR____SIX______ONE__.
- (S)-3-hydroxybutanoyl-CoA + NAD+ <-> acetoacetyl-CoA + NADH + H+ in the cytosol. 3-hydroxyacyl-CoA dehydrogenase, encoded by gp_EGV__NINE____FIVE____EIGHT____FOUR____TWO______FOUR____SIX______ONE__ or gp_EGW__ONE____THREE____ONE____ONE____FOUR______FOUR____SIX______ONE__ or gp_EGV__NINE____FIVE____EIGHT____FOUR____THREE______FOUR____SIX______ONE__ or gp_EGW__ZERO____SEVEN____THREE____FOUR____NINE______FOUR____SIX______ONE__ or gp_EGW__ZERO____EIGHT____SIX____FIVE____SEVEN______FOUR____SIX______ONE__ or gp_EGW__ZERO____NINE____ZERO____NINE____EIGHT______FOUR____SIX______ONE__ or gp_EGV__NINE____ONE____FOUR____SIX____SEVEN______FOUR____SIX______ONE__ or gp_EGW__ZERO____TWO____THREE____THREE____ZERO______FOUR____SIX______ONE__ or gp_EGV__NINE____FIVE____NINE____ZERO____ZERO______FOUR____SIX______ONE__.
Subsystem: pyruvate fermentation to butanol I

- 2 acetyl-CoA <-> acetoacetyl-CoA + CoA in the cytosol. acetyl-CoA acetyltransferase, encoded by gp_EGW__ZERO____FIVE____SEVEN____THREE____TWO______FOUR____SIX______ONE__ or gp_EGV__NINE____FIVE____EIGHT____FOUR____TWO______FOUR____SIX______ONE__ or gp_EGW__ZERO____FIVE____SEVEN____THREE____THREE______FOUR____SIX______ONE__ or gp_EGW__ONE____FOUR____ONE____EIGHT____SIX______FOUR____SIX______ONE__ or gp_EGW__ZERO____ZERO____EIGHT____TWO____EIGHT______FOUR____SIX______ONE__ or gp_EGV__NINE____FIVE____EIGHT____FOUR____THREE______FOUR____SIX______ONE__ or gp_EGV__NINE____SEVEN____NINE____FIVE____ZERO______FOUR____SIX______ONE__ or gp_EGW__ZERO____ZERO____EIGHT____TWO____THREE______FOUR____SIX______ONE__.
- (S)-3-hydroxybutanoyl-CoA + NAD+ <-> acetoacetyl-CoA + NADH + H+ in the cytosol. 3-hydroxyacyl-CoA dehydrogenase, encoded by gp_EGV__NINE____FIVE____EIGHT____FOUR____TWO______FOUR____SIX______ONE__ or gp_EGW__ONE____THREE____ONE____ONE____FOUR______FOUR____SIX______ONE__ or gp_EGV__NINE____FIVE____EIGHT____FOUR____THREE______FOUR____SIX______ONE__ or gp_EGW__ZERO____SEVEN____THREE____FOUR____NINE______FOUR____SIX______ONE__ or gp_EGW__ZERO____EIGHT____SIX____FIVE____SEVEN______FOUR____SIX______ONE__ or gp_EGW__ZERO____NINE____ZERO____NINE____EIGHT______FOUR____SIX______ONE__ or gp_EGV__NINE____ONE____FOUR____SIX____SEVEN______FOUR____SIX______ONE__ or gp_EGW__ZERO____TWO____THREE____THREE____ZERO______FOUR____SIX______ONE__ or gp_EGV__NINE____FIVE____NINE____ZERO____ZERO______FOUR____SIX______ONE__.
Subsystem: glutaryl-CoA degradation

- 2 acetyl-CoA <-> acetoacetyl-CoA + CoA in the cytosol. acetyl-CoA acetyltransferase, encoded by gp_EGW__ZERO____FIVE____SEVEN____THREE____TWO______FOUR____SIX______ONE__ or gp_EGV__NINE____FIVE____EIGHT____FOUR____TWO______FOUR____SIX______ONE__ or gp_EGW__ZERO____FIVE____SEVEN____THREE____THREE______FOUR____SIX______ONE__ or gp_EGW__ONE____FOUR____ONE____EIGHT____SIX______FOUR____SIX______ONE__ or gp_EGW__ZERO____ZERO____EIGHT____TWO____EIGHT______FOUR____SIX______ONE__ or gp_EGV__NINE____FIVE____EIGHT____FOUR____THREE______FOUR____SIX______ONE__ or gp_EGV__NINE____SEVEN____NINE____FIVE____ZERO______FOUR____SIX______ONE__ or gp_EGW__ZERO____ZERO____EIGHT____TWO____THREE______FOUR____SIX______ONE__.
- (S)-3-hydroxybutanoyl-CoA + NAD+ <-> acetoacetyl-CoA + NADH + H+ in the cytosol. 3-hydroxyacyl-CoA dehydrogenase, encoded by gp_EGV__NINE____FIVE____EIGHT____FOUR____TWO______FOUR____SIX______ONE__ or gp_EGW__ONE____THREE____ONE____ONE____FOUR______FOUR____SIX______ONE__ or gp_EGV__NINE____FIVE____EIGHT____FOUR____THREE______FOUR____SIX______ONE__ or gp_EGW__ZERO____SEVEN____THREE____FOUR____NINE______FOUR____SIX______ONE__ or gp_EGW__ZERO____EIGHT____SIX____FIVE____SEVEN______FOUR____SIX______ONE__ or gp_EGW__ZERO____NINE____ZERO____NINE____EIGHT______FOUR____SIX______ONE__ or gp_EGV__NINE____ONE____FOUR____SIX____SEVEN______FOUR____SIX______ONE__ or gp_EGW__ZERO____TWO____THREE____THREE____ZERO______FOUR____SIX______ONE__ or gp_EGV__NINE____FIVE____NINE____ZERO____ZERO______FOUR____SIX______ONE__.
Subsystem: pyruvate fermentation to hexanol (engineered)

- 2 acetyl-CoA <-> acetoacetyl-CoA + CoA in the cytosol. acetyl-CoA acetyltransferase, encoded by gp_EGW__ZERO____FIVE____SEVEN____THREE____TWO______FOUR____SIX______ONE__ or gp_EGV__NINE____FIVE____EIGHT____FOUR____TWO______FOUR____SIX______ONE__ or gp_EGW__ZERO____FIVE____SEVEN____THREE____THREE______FOUR____SIX______ONE__ or gp_EGW__ONE____FOUR____ONE____EIGHT____SIX______FOUR____SIX______ONE__ or gp_EGW__ZERO____ZERO____EIGHT____TWO____EIGHT______FOUR____SIX______ONE__ or gp_EGV__NINE____FIVE____EIGHT____FOUR____THREE______FOUR____SIX______ONE__ or gp_EGV__NINE____SEVEN____NINE____FIVE____ZERO______FOUR____SIX______ONE__ or gp_EGW__ZERO____ZERO____EIGHT____TWO____THREE______FOUR____SIX______ONE__.
Subsystem: pyruvate fermentation to acetone

- 2 acetyl-CoA <-> acetoacetyl-CoA + CoA in the cytosol. acetyl-CoA acetyltransferase, encoded by gp_EGW__ZERO____FIVE____SEVEN____THREE____TWO______FOUR____SIX______ONE__ or gp_EGV__NINE____FIVE____EIGHT____FOUR____TWO______FOUR____SIX______ONE__ or gp_EGW__ZERO____FIVE____SEVEN____THREE____THREE______FOUR____SIX______ONE__ or gp_EGW__ONE____FOUR____ONE____EIGHT____SIX______FOUR____SIX______ONE__ or gp_EGW__ZERO____ZERO____EIGHT____TWO____EIGHT______FOUR____SIX______ONE__ or gp_EGV__NINE____FIVE____EIGHT____FOUR____THREE______FOUR____SIX______ONE__ or gp_EGV__NINE____SEVEN____NINE____FIVE____ZERO______FOUR____SIX______ONE__ or gp_EGW__ZERO____ZERO____EIGHT____TWO____THREE______FOUR____SIX______ONE__.
- (S)-3-hydroxybutanoyl-CoA + NAD+ <-> acetoacetyl-CoA + NADH + H+ in the cytosol. 3-hydroxyacyl-CoA dehydrogenase, encoded by gp_EGV__NINE____FIVE____EIGHT____FOUR____TWO______FOUR____SIX______ONE__ or gp_EGW__ONE____THREE____ONE____ONE____FOUR______FOUR____SIX______ONE__ or gp_EGV__NINE____FIVE____EIGHT____FOUR____THREE______FOUR____SIX______ONE__ or gp_EGW__ZERO____SEVEN____THREE____FOUR____NINE______FOUR____SIX______ONE__ or gp_EGW__ZERO____EIGHT____SIX____FIVE____SEVEN______FOUR____SIX______ONE__ or gp_EGW__ZERO____NINE____ZERO____NINE____EIGHT______FOUR____SIX______ONE__ or gp_EGV__NINE____ONE____FOUR____SIX____SEVEN______FOUR____SIX______ONE__ or gp_EGW__ZERO____TWO____THREE____THREE____ZERO______FOUR____SIX______ONE__ or gp_EGV__NINE____FIVE____NINE____ZERO____ZERO______FOUR____SIX______ONE__.
Subsystem: pyruvate fermentation to butanol II (engineered)

- 2 acetyl-CoA <-> acetoacetyl-CoA + CoA in the cytosol. acetyl-CoA acetyltransferase, encoded by gp_EGW__ZERO____FIVE____SEVEN____THREE____TWO______FOUR____SIX______ONE__ or gp_EGV__NINE____FIVE____EIGHT____FOUR____TWO______FOUR____SIX______ONE__ or gp_EGW__ZERO____FIVE____SEVEN____THREE____THREE______FOUR____SIX______ONE__ or gp_EGW__ONE____FOUR____ONE____EIGHT____SIX______FOUR____SIX______ONE__ or gp_EGW__ZERO____ZERO____EIGHT____TWO____EIGHT______FOUR____SIX______ONE__ or gp_EGV__NINE____FIVE____EIGHT____FOUR____THREE______FOUR____SIX______ONE__ or gp_EGV__NINE____SEVEN____NINE____FIVE____ZERO______FOUR____SIX______ONE__ or gp_EGW__ZERO____ZERO____EIGHT____TWO____THREE______FOUR____SIX______ONE__.
- (2S)-ethylmalonyl-CoA -> (2R)-ethylmalonyl-CoA in the cytosol. ethylmalonyl-CoA epimerase, encoded by gp_EGW__ZERO____ZERO____THREE____THREE____ZERO______FOUR____SIX______ONE__.
Subsystem: ethylmalonyl-CoA pathway

- 2 acetyl-CoA <-> acetoacetyl-CoA + CoA in the cytosol. acetyl-CoA acetyltransferase, encoded by gp_EGW__ZERO____FIVE____SEVEN____THREE____TWO______FOUR____SIX______ONE__ or gp_EGV__NINE____FIVE____EIGHT____FOUR____TWO______FOUR____SIX______ONE__ or gp_EGW__ZERO____FIVE____SEVEN____THREE____THREE______FOUR____SIX______ONE__ or gp_EGW__ONE____FOUR____ONE____EIGHT____SIX______FOUR____SIX______ONE__ or gp_EGW__ZERO____ZERO____EIGHT____TWO____EIGHT______FOUR____SIX______ONE__ or gp_EGV__NINE____FIVE____EIGHT____FOUR____THREE______FOUR____SIX______ONE__ or gp_EGV__NINE____SEVEN____NINE____FIVE____ZERO______FOUR____SIX______ONE__ or gp_EGW__ZERO____ZERO____EIGHT____TWO____THREE______FOUR____SIX______ONE__.
Subsystem: acetoacetate degradation (to acetyl CoA)

- 2 acetyl-CoA <-> acetoacetyl-CoA + CoA in the cytosol. acetyl-CoA acetyltransferase, encoded by gp_EGW__ZERO____FIVE____SEVEN____THREE____TWO______FOUR____SIX______ONE__ or gp_EGV__NINE____FIVE____EIGHT____FOUR____TWO______FOUR____SIX______ONE__ or gp_EGW__ZERO____FIVE____SEVEN____THREE____THREE______FOUR____SIX______ONE__ or gp_EGW__ONE____FOUR____ONE____EIGHT____SIX______FOUR____SIX______ONE__ or gp_EGW__ZERO____ZERO____EIGHT____TWO____EIGHT______FOUR____SIX______ONE__ or gp_EGV__NINE____FIVE____EIGHT____FOUR____THREE______FOUR____SIX______ONE__ or gp_EGV__NINE____SEVEN____NINE____FIVE____ZERO______FOUR____SIX______ONE__ or gp_EGW__ZERO____ZERO____EIGHT____TWO____THREE______FOUR____SIX______ONE__.
Subsystem: polyhydroxybutanoate biosynthesis

- 2 acetyl-CoA <-> acetoacetyl-CoA + CoA in the cytosol. acetyl-CoA acetyltransferase, encoded by gp_EGW__ZERO____FIVE____SEVEN____THREE____TWO______FOUR____SIX______ONE__ or gp_EGV__NINE____FIVE____EIGHT____FOUR____TWO______FOUR____SIX______ONE__ or gp_EGW__ZERO____FIVE____SEVEN____THREE____THREE______FOUR____SIX______ONE__ or gp_EGW__ONE____FOUR____ONE____EIGHT____SIX______FOUR____SIX______ONE__ or gp_EGW__ZERO____ZERO____EIGHT____TWO____EIGHT______FOUR____SIX______ONE__ or gp_EGV__NINE____FIVE____EIGHT____FOUR____THREE______FOUR____SIX______ONE__ or gp_EGV__NINE____SEVEN____NINE____FIVE____ZERO______FOUR____SIX______ONE__ or gp_EGW__ZERO____ZERO____EIGHT____TWO____THREE______FOUR____SIX______ONE__.
Subsystem: L-lysine fermentation to acetate and butanoate

- 2 acetyl-CoA <-> acetoacetyl-CoA + CoA in the cytosol. acetyl-CoA acetyltransferase, encoded by gp_EGW__ZERO____FIVE____SEVEN____THREE____TWO______FOUR____SIX______ONE__ or gp_EGV__NINE____FIVE____EIGHT____FOUR____TWO______FOUR____SIX______ONE__ or gp_EGW__ZERO____FIVE____SEVEN____THREE____THREE______FOUR____SIX______ONE__ or gp_EGW__ONE____FOUR____ONE____EIGHT____SIX______FOUR____SIX______ONE__ or gp_EGW__ZERO____ZERO____EIGHT____TWO____EIGHT______FOUR____SIX______ONE__ or gp_EGV__NINE____FIVE____EIGHT____FOUR____THREE______FOUR____SIX______ONE__ or gp_EGV__NINE____SEVEN____NINE____FIVE____ZERO______FOUR____SIX______ONE__ or gp_EGW__ZERO____ZERO____EIGHT____TWO____THREE______FOUR____SIX______ONE__.
Subsystem: isopropanol biosynthesis (engineered)

- 2 acetyl-CoA <-> acetoacetyl-CoA + CoA in the cytosol. acetyl-CoA acetyltransferase, encoded by gp_EGW__ZERO____FIVE____SEVEN____THREE____TWO______FOUR____SIX______ONE__ or gp_EGV__NINE____FIVE____EIGHT____FOUR____TWO______FOUR____SIX______ONE__ or gp_EGW__ZERO____FIVE____SEVEN____THREE____THREE______FOUR____SIX______ONE__ or gp_EGW__ONE____FOUR____ONE____EIGHT____SIX______FOUR____SIX______ONE__ or gp_EGW__ZERO____ZERO____EIGHT____TWO____EIGHT______FOUR____SIX______ONE__ or gp_EGV__NINE____FIVE____EIGHT____FOUR____THREE______FOUR____SIX______ONE__ or gp_EGV__NINE____SEVEN____NINE____FIVE____ZERO______FOUR____SIX______ONE__ or gp_EGW__ZERO____ZERO____EIGHT____TWO____THREE______FOUR____SIX______ONE__.
- (S)-3-hydroxybutanoyl-CoA + NAD+ <-> acetoacetyl-CoA + NADH + H+ in the cytosol. 3-hydroxyacyl-CoA dehydrogenase, encoded by gp_EGV__NINE____FIVE____EIGHT____FOUR____TWO______FOUR____SIX______ONE__ or gp_EGW__ONE____THREE____ONE____ONE____FOUR______FOUR____SIX______ONE__ or gp_EGV__NINE____FIVE____EIGHT____FOUR____THREE______FOUR____SIX______ONE__ or gp_EGW__ZERO____SEVEN____THREE____FOUR____NINE______FOUR____SIX______ONE__ or gp_EGW__ZERO____EIGHT____SIX____FIVE____SEVEN______FOUR____SIX______ONE__ or gp_EGW__ZERO____NINE____ZERO____NINE____EIGHT______FOUR____SIX______ONE__ or gp_EGV__NINE____ONE____FOUR____SIX____SEVEN______FOUR____SIX______ONE__ or gp_EGW__ZERO____TWO____THREE____THREE____ZERO______FOUR____SIX______ONE__ or gp_EGV__NINE____FIVE____NINE____ZERO____ZERO______FOUR____SIX______ONE__.
Subsystem: 2-methylpropene degradation

- 2 acetyl-CoA <-> acetoacetyl-CoA + CoA in the cytosol. acetyl-CoA acetyltransferase, encoded by gp_EGW__ZERO____FIVE____SEVEN____THREE____TWO______FOUR____SIX______ONE__ or gp_EGV__NINE____FIVE____EIGHT____FOUR____TWO______FOUR____SIX______ONE__ or gp_EGW__ZERO____FIVE____SEVEN____THREE____THREE______FOUR____SIX______ONE__ or gp_EGW__ONE____FOUR____ONE____EIGHT____SIX______FOUR____SIX______ONE__ or gp_EGW__ZERO____ZERO____EIGHT____TWO____EIGHT______FOUR____SIX______ONE__ or gp_EGV__NINE____FIVE____EIGHT____FOUR____THREE______FOUR____SIX______ONE__ or gp_EGV__NINE____SEVEN____NINE____FIVE____ZERO______FOUR____SIX______ONE__ or gp_EGW__ZERO____ZERO____EIGHT____TWO____THREE______FOUR____SIX______ONE__.
- (S)-3-hydroxybutanoyl-CoA + NAD+ <-> acetoacetyl-CoA + NADH + H+ in the cytosol. 3-hydroxyacyl-CoA dehydrogenase, encoded by gp_EGV__NINE____FIVE____EIGHT____FOUR____TWO______FOUR____SIX______ONE__ or gp_EGW__ONE____THREE____ONE____ONE____FOUR______FOUR____SIX______ONE__ or gp_EGV__NINE____FIVE____EIGHT____FOUR____THREE______FOUR____SIX______ONE__ or gp_EGW__ZERO____SEVEN____THREE____FOUR____NINE______FOUR____SIX______ONE__ or gp_EGW__ZERO____EIGHT____SIX____FIVE____SEVEN______FOUR____SIX______ONE__ or gp_EGW__ZERO____NINE____ZERO____NINE____EIGHT______FOUR____SIX______ONE__ or gp_EGV__NINE____ONE____FOUR____SIX____SEVEN______FOUR____SIX______ONE__ or gp_EGW__ZERO____TWO____THREE____THREE____ZERO______FOUR____SIX______ONE__ or gp_EGV__NINE____FIVE____NINE____ZERO____ZERO______FOUR____SIX______ONE__.
Subsystem: (R)- and (S)-3-hydroxybutanoate biosynthesis (engineered)

- 2 acetyl-CoA <-> acetoacetyl-CoA + CoA in the cytosol. acetyl-CoA acetyltransferase, encoded by gp_EGW__ZERO____FIVE____SEVEN____THREE____TWO______FOUR____SIX______ONE__ or gp_EGV__NINE____FIVE____EIGHT____FOUR____TWO______FOUR____SIX______ONE__ or gp_EGW__ZERO____FIVE____SEVEN____THREE____THREE______FOUR____SIX______ONE__ or gp_EGW__ONE____FOUR____ONE____EIGHT____SIX______FOUR____SIX______ONE__ or gp_EGW__ZERO____ZERO____EIGHT____TWO____EIGHT______FOUR____SIX______ONE__ or gp_EGV__NINE____FIVE____EIGHT____FOUR____THREE______FOUR____SIX______ONE__ or gp_EGV__NINE____SEVEN____NINE____FIVE____ZERO______FOUR____SIX______ONE__ or gp_EGW__ZERO____ZERO____EIGHT____TWO____THREE______FOUR____SIX______ONE__.
- (S)-3-hydroxybutanoyl-CoA + NAD+ <-> acetoacetyl-CoA + NADH + H+ in the cytosol. 3-hydroxyacyl-CoA dehydrogenase, encoded by gp_EGV__NINE____FIVE____EIGHT____FOUR____TWO______FOUR____SIX______ONE__ or gp_EGW__ONE____THREE____ONE____ONE____FOUR______FOUR____SIX______ONE__ or gp_EGV__NINE____FIVE____EIGHT____FOUR____THREE______FOUR____SIX______ONE__ or gp_EGW__ZERO____SEVEN____THREE____FOUR____NINE______FOUR____SIX______ONE__ or gp_EGW__ZERO____EIGHT____SIX____FIVE____SEVEN______FOUR____SIX______ONE__ or gp_EGW__ZERO____NINE____ZERO____NINE____EIGHT______FOUR____SIX______ONE__ or gp_EGV__NINE____ONE____FOUR____SIX____SEVEN______FOUR____SIX______ONE__ or gp_EGW__ZERO____TWO____THREE____THREE____ZERO______FOUR____SIX______ONE__ or gp_EGV__NINE____FIVE____NINE____ZERO____ZERO______FOUR____SIX______ONE__.
Subsystem: pyruvate fermentation to butanoate

- 2 acetyl-CoA <-> acetoacetyl-CoA + CoA in the cytosol. acetyl-CoA acetyltransferase, encoded by gp_EGW__ZERO____FIVE____SEVEN____THREE____TWO______FOUR____SIX______ONE__ or gp_EGV__NINE____FIVE____EIGHT____FOUR____TWO______FOUR____SIX______ONE__ or gp_EGW__ZERO____FIVE____SEVEN____THREE____THREE______FOUR____SIX______ONE__ or gp_EGW__ONE____FOUR____ONE____EIGHT____SIX______FOUR____SIX______ONE__ or gp_EGW__ZERO____ZERO____EIGHT____TWO____EIGHT______FOUR____SIX______ONE__ or gp_EGV__NINE____FIVE____EIGHT____FOUR____THREE______FOUR____SIX______ONE__ or gp_EGV__NINE____SEVEN____NINE____FIVE____ZERO______FOUR____SIX______ONE__ or gp_EGW__ZERO____ZERO____EIGHT____TWO____THREE______FOUR____SIX______ONE__.
- (S)-3-hydroxybutanoyl-CoA + NAD+ <-> acetoacetyl-CoA + NADH + H+ in the cytosol. 3-hydroxyacyl-CoA dehydrogenase, encoded by gp_EGV__NINE____FIVE____EIGHT____FOUR____TWO______FOUR____SIX______ONE__ or gp_EGW__ONE____THREE____ONE____ONE____FOUR______FOUR____SIX______ONE__ or gp_EGV__NINE____FIVE____EIGHT____FOUR____THREE______FOUR____SIX______ONE__ or gp_EGW__ZERO____SEVEN____THREE____FOUR____NINE______FOUR____SIX______ONE__ or gp_EGW__ZERO____EIGHT____SIX____FIVE____SEVEN______FOUR____SIX______ONE__ or gp_EGW__ZERO____NINE____ZERO____NINE____EIGHT______FOUR____SIX______ONE__ or gp_EGV__NINE____ONE____FOUR____SIX____SEVEN______FOUR____SIX______ONE__ or gp_EGW__ZERO____TWO____THREE____THREE____ZERO______FOUR____SIX______ONE__ or gp_EGV__NINE____FIVE____NINE____ZERO____ZERO______FOUR____SIX______ONE__.
Subsystem: methyl tert-butyl ether degradation

- 2 acetyl-CoA <-> acetoacetyl-CoA + CoA in the cytosol. acetyl-CoA acetyltransferase, encoded by gp_EGW__ZERO____FIVE____SEVEN____THREE____TWO______FOUR____SIX______ONE__ or gp_EGV__NINE____FIVE____EIGHT____FOUR____TWO______FOUR____SIX______ONE__ or gp_EGW__ZERO____FIVE____SEVEN____THREE____THREE______FOUR____SIX______ONE__ or gp_EGW__ONE____FOUR____ONE____EIGHT____SIX______FOUR____SIX______ONE__ or gp_EGW__ZERO____ZERO____EIGHT____TWO____EIGHT______FOUR____SIX______ONE__ or gp_EGV__NINE____FIVE____EIGHT____FOUR____THREE______FOUR____SIX______ONE__ or gp_EGV__NINE____SEVEN____NINE____FIVE____ZERO______FOUR____SIX______ONE__ or gp_EGW__ZERO____ZERO____EIGHT____TWO____THREE______FOUR____SIX______ONE__.
Subsystem: acetyl-CoA fermentation to butanoate

- ATP + acetyl-CoA + hydrogencarbonate -> ADP + phosphate + malonyl-CoA + H+ in the cytosol. acetyl-CoA carboxylase, encoded by gp_EGV__NINE____FOUR____NINE____TWO____ZERO______FOUR____SIX______ONE__ or gp_EGW__ONE____ZERO____SIX____TWO____ONE______FOUR____SIX______ONE__ or gp_EGV__NINE____SEVEN____THREE____SEVEN____TWO______FOUR____SIX______ONE__.
Subsystem: jadomycin biosynthesis

- N-acetyl-L-ornithine + 2-oxoglutarate <-> L-glutamate + N-acetyl-L-glutamate 5-semialdehyde in the cytosol. N2-acetyl-L-ornithine:2-oxoglutarate 5-aminotransferase, encoded by gp_EGW__ZERO____ZERO____EIGHT____SEVEN____THREE______FOUR____SIX______ONE__.
- L-glutamate + acetyl-CoA <-> H+ + N-acetyl-L-glutamate + CoA in the cytosol. N-acetylglutamate synthase, encoded by gp_EGW__ZERO____EIGHT____ONE____SIX____SIX______FOUR____SIX______ONE__.
Subsystem: L-ornithine biosynthesis I

- acetylpyruvate + H2O -> pyruvate + acetate + H+ in the cytosol. acetylpyruvate hydrolase, encoded by gp_EGW__ZERO____FOUR____FOUR____THREE____THREE______FOUR____SIX______ONE__.
Subsystem: orcinol degradation

- H2O + a phosphate monoester -> an alcohol + phosphate in the cytosol. acid phosphatase / phosphotransferase, encoded by gp_EGV__NINE____EIGHT____FIVE____EIGHT____FOUR______FOUR____SIX______ONE__ or gp_EGW__ZERO____TWO____FOUR____ONE____SIX______FOUR____SIX______ONE__ or gp_EGV__NINE____EIGHT____FIVE____EIGHT____FIVE______FOUR____SIX______ONE__ or gp_EGW__ZERO____TWO____ONE____TWO____ZERO______FOUR____SIX______ONE__ or gp_EGW__ZERO____ONE____ONE____NINE____ZERO______FOUR____SIX______ONE__ or gp_EGW__ZERO____FOUR____NINE____ZERO____THREE______FOUR____SIX______ONE__ or gp_EGV__NINE____SIX____ONE____SIX____TWO______FOUR____SIX______ONE__ or gp_EGW__ZERO____SEVEN____THREE____TWO____SIX______FOUR____SIX______ONE__ or gp_EGW__ZERO____THREE____NINE____FOUR____TWO______FOUR____SIX______ONE__ or gp_EGV__NINE____FOUR____SEVEN____FOUR____FIVE______FOUR____SIX______ONE__ or gp_EGW__ZERO____FIVE____SIX____FIVE____TWO______FOUR____SIX______ONE__.
Subsystem: phosphate acquisition

- H+ + cis-aconitate -> CO2 + itaconate in the cytosol. cis-aconitate decarboxylase, encoded by gp_EGW__ZERO____TWO____ONE____THREE____SIX______FOUR____SIX______ONE__.
Subsystem: itaconate biosynthesis I

- L-serine + acetyl-CoA -> O-acetyl-L-serine + CoA in the cytosol. serine O-acyltransferase, encoded by gp_EGV__NINE____EIGHT____FOUR____FOUR____TWO______FOUR____SIX______ONE__.
- O-acetyl-L-serine + hydrogen sulfide <-> H+ + L-cysteine + acetate in the cytosol. cysteine synthase, encoded by gp_EGW__ZERO____TWO____NINE____TWO____ZERO______FOUR____SIX______ONE__.
Subsystem: L-cysteine biosynthesis I

- adenosine + H2O + H+ -> inosine + ammonium in the cytosol. adenosine deaminase, encoded by gp_EGV__NINE____SEVEN____TWO____ONE____SIX______FOUR____SIX______ONE__ or gp_EGW__ONE____TWO____NINE____SEVEN____SIX______FOUR____SIX______ONE__ or gp_EGV__NINE____EIGHT____ONE____ONE____ZERO______FOUR____SIX______ONE__ or gp_EGV__NINE____EIGHT____ZERO____FOUR____FOUR______FOUR____SIX______ONE__ or gp_EGW__ZERO____TWO____FIVE____TWO____THREE______FOUR____SIX______ONE__ or gp_EGV__NINE____EIGHT____TWO____EIGHT____SIX______FOUR____SIX______ONE__ or gp_EGV__NINE____FIVE____ONE____ZERO____ZERO______FOUR____SIX______ONE__ or gp_EGW__ONE____ZERO____THREE____ONE____ONE______FOUR____SIX______ONE__.
- adenosine + phosphate <-> adenine + α-D-ribose-1-phosphate in the cytosol. purine-nucleoside phosphorylase, encoded by gp_EGV__NINE____FIVE____TWO____ONE____FIVE______FOUR____SIX______ONE__ or gp_EGW__ZERO____ONE____TWO____ONE____SIX______FOUR____SIX______ONE__ or gp_EGW__ONE____THREE____ONE____FOUR____ONE______FOUR____SIX______ONE__.
Subsystem: adenine and adenosine salvage V

- adenosine + ATP -> H+ + AMP + ADP in the cytosol. adenosine kinase, encoded by gp_EGV__NINE____SEVEN____EIGHT____ONE____FIVE______FOUR____SIX______ONE__.
Subsystem: adenine and adenosine salvage VI

- H2O + S-adenosyl-L-homocysteine -> L-homocysteine + adenosine in the cytosol. adenosylhomocysteinase, encoded by gp_EGW__ZERO____TWO____SEVEN____FIVE____SIX______FOUR____SIX______ONE__ or gp_EGW__ZERO____SIX____FIVE____FOUR____THREE______FOUR____SIX______ONE__ or gp_EGV__NINE____SEVEN____ONE____FOUR____THREE______FOUR____SIX______ONE__ or gp_EGV__NINE____EIGHT____ONE____EIGHT____THREE______FOUR____SIX______ONE__.
- ATP + H2O + L-methionine -> S-adenosyl-L-methionine + phosphate + diphosphate in the cytosol. methionine adenosyltransferase, encoded by gp_EGV__NINE____FIVE____ONE____FOUR____FIVE______FOUR____SIX______ONE__ or gp_EGV__NINE____THREE____ONE____NINE____FIVE______FOUR____SIX______ONE__.
Subsystem: L-methionine degradation I (to L-homocysteine)

- H2O + S-adenosyl-L-homocysteine -> L-homocysteine + adenosine in the cytosol. adenosylhomocysteinase, encoded by gp_EGW__ZERO____TWO____SEVEN____FIVE____SIX______FOUR____SIX______ONE__ or gp_EGW__ZERO____SIX____FIVE____FOUR____THREE______FOUR____SIX______ONE__ or gp_EGV__NINE____SEVEN____ONE____FOUR____THREE______FOUR____SIX______ONE__ or gp_EGV__NINE____EIGHT____ONE____EIGHT____THREE______FOUR____SIX______ONE__.
- ATP + H2O + L-methionine -> S-adenosyl-L-methionine + phosphate + diphosphate in the cytosol. methionine adenosyltransferase, encoded by gp_EGV__NINE____FIVE____ONE____FOUR____FIVE______FOUR____SIX______ONE__ or gp_EGV__NINE____THREE____ONE____NINE____FIVE______FOUR____SIX______ONE__.
Subsystem: S-adenosyl-L-methionine cycle II

- adenosine + phosphate <-> adenine + α-D-ribose-1-phosphate in the cytosol. purine-nucleoside phosphorylase, encoded by gp_EGV__NINE____FIVE____TWO____ONE____FIVE______FOUR____SIX______ONE__ or gp_EGW__ZERO____ONE____TWO____ONE____SIX______FOUR____SIX______ONE__ or gp_EGW__ONE____THREE____ONE____FOUR____ONE______FOUR____SIX______ONE__.
- adenine + 5-phospho-α-D-ribose 1-diphosphate -> AMP + diphosphate in the cytosol. adenine phosphoribosyltransferase, encoded by gp_EGV__NINE____FOUR____ZERO____SEVEN____FOUR______FOUR____SIX______ONE__ or gp_EGV__NINE____THREE____NINE____FIVE____THREE______FOUR____SIX______ONE__.
Subsystem: adenine and adenosine salvage I

- adenine + 5-phospho-α-D-ribose 1-diphosphate -> AMP + diphosphate in the cytosol. adenine phosphoribosyltransferase, encoded by gp_EGV__NINE____FOUR____ZERO____SEVEN____FOUR______FOUR____SIX______ONE__ or gp_EGV__NINE____THREE____NINE____FIVE____THREE______FOUR____SIX______ONE__.
- H2O + diphosphate -> H+ + 2 phosphate in the cytosol. inorganic pyrophosphatase, encoded by gp_EGV__NINE____THREE____SEVEN____SEVEN____SIX______FOUR____SIX______ONE__ or gp_EGW__ZERO____ZERO____EIGHT____SEVEN____TWO______FOUR____SIX______ONE__ or gp_EGW__ONE____FOUR____NINE____TWO____FIVE______FOUR____SIX______ONE__.
Subsystem: (aminomethyl)phosphonate degradation

- adenine + 5-phospho-α-D-ribose 1-diphosphate -> AMP + diphosphate in the cytosol. adenine phosphoribosyltransferase, encoded by gp_EGV__NINE____FOUR____ZERO____SEVEN____FOUR______FOUR____SIX______ONE__ or gp_EGV__NINE____THREE____NINE____FIVE____THREE______FOUR____SIX______ONE__.
- hypoxanthine + 5-phospho-α-D-ribose 1-diphosphate -> IMP + diphosphate in the cytosol. hypoxanthine phosphoribosyltransferase, encoded by gp_EGW__ZERO____THREE____THREE____SEVEN____NINE______FOUR____SIX______ONE__ or gp_EGW__ONE____FOUR____ONE____NINE____FOUR______FOUR____SIX______ONE__.
Subsystem: adenine salvage

- adenine + 5-phospho-α-D-ribose 1-diphosphate -> AMP + diphosphate in the cytosol. adenine phosphoribosyltransferase, encoded by gp_EGV__NINE____FOUR____ZERO____SEVEN____FOUR______FOUR____SIX______ONE__ or gp_EGV__NINE____THREE____NINE____FIVE____THREE______FOUR____SIX______ONE__.
Subsystem: adenine and adenosine salvage II

- adenine + 5-phospho-α-D-ribose 1-diphosphate -> AMP + diphosphate in the cytosol. adenine phosphoribosyltransferase, encoded by gp_EGV__NINE____FOUR____ZERO____SEVEN____FOUR______FOUR____SIX______ONE__ or gp_EGV__NINE____THREE____NINE____FIVE____THREE______FOUR____SIX______ONE__.
- H2O + diphosphate -> H+ + 2 phosphate in the cytosol. inorganic pyrophosphatase, encoded by gp_EGV__NINE____THREE____SEVEN____SEVEN____SIX______FOUR____SIX______ONE__ or gp_EGW__ZERO____ZERO____EIGHT____SEVEN____TWO______FOUR____SIX______ONE__ or gp_EGW__ONE____FOUR____NINE____TWO____FIVE______FOUR____SIX______ONE__.
Subsystem: glyphosate degradation III

- H+ + sulfate + ATP <-> adenosine 5'-phosphosulfate + diphosphate in the cytosol. sulfate adenylyltransferase, encoded by gp_EGW__ZERO____FOUR____TWO____ZERO____NINE______FOUR____SIX______ONE__ or gp_EGW__ONE____ZERO____FOUR____TWO____FOUR______FOUR____SIX______ONE__ or gp_EGV__NINE____NINE____FOUR____TWO____SEVEN______FOUR____SIX______ONE__ or gp_EGW__ONE____FOUR____THREE____THREE____SEVEN______FOUR____SIX______ONE__.
- adenosine 5'-phosphosulfate + ATP -> H+ + 3'-phosphoadenylyl-sulfate + ADP in the cytosol. adenylyl-sulfate kinase, encoded by gp_EGW__ZERO____FOUR____TWO____ZERO____NINE______FOUR____SIX______ONE__ or gp_EGW__ONE____ZERO____FOUR____TWO____FOUR______FOUR____SIX______ONE__ or gp_EGV__NINE____NINE____FOUR____TWO____SEVEN______FOUR____SIX______ONE__ or gp_EGW__ONE____FOUR____THREE____THREE____SEVEN______FOUR____SIX______ONE__.
Subsystem: sulfate activation for sulfonation